One subsystem of AGORA2 Streptococcus mutans TCI 222, a genome-scale metabolic model of Streptococcus mutans TCI 222, version 2.01: 6 reactions and 9 genes.

- S-Alkyl-L-cysteine S-oxide <=> 2-aminoacrylic acid + Alkyl sulfenate in the cytosol. S-Alkyl-L-cysteine S-oxide alkyl-sulfenate-lyase, encoded by WP_032505897.1 or KA9_RS0106475.
- 2 Aryl thiol + Hydroperoxide <=> H2O + alcohol + Oxidized thiol-containing reductant (R-S-S-R) in the cytosol. thiol-containing-reductant:hydroperoxide oxidoreductase, encoded by ahpC [WP_002263620.1].
- Acetoacetate + Coenzyme M + NADP+ <=> CO2 + NADPH + 2-(2-Oxopropylthio)ethanesulfonate in the cytosol. 2-mercaptoethanesulfonate,acetoacetate:NADP+ oxidoreductase, encoded by WP_002267025.1.
- H+ + NADPH + Oxidized thioredoxin <=> NADP+ + Reduced thioredoxin in the cytosol. Thioredoxin reductase (EC 1.8.1.9), encoded by KA9_RS0103835 or KA9_RS0102035.
- 2 Reduced glutathione + thiosulfate(2-) <=> Oxidized glutathione + Hydrogen sulfide + Sulfite in the cytosol. Thiosulfate thiol sulfurtransferase, encoded by I6L88_RS07735 [WP_002271229.1] or KA9_RS0104645 or I6L88_RS04155 [WP_002262287.1].
- Hydrogen sulfide + 2 O2 => 2 H+ + sulfate in the cytosol. Hydrogen sulfide oxidation, no gene assigned.

Subsystem: Sulfur metabolism